Rhodobacter sphaeroides 265 (YiannisVasilas/Project): Pyrimidine metabolism
Organism: Cereibacter sphaeroides
48 reactions and 71 genes.
The model file names no subsystems; reactions are grouped by the subsystem or pathway that their identifiers have in BiGG, VMH, KEGG or MetaCyc, so a group may be only a fragment of its pathway.

1. carbamoyl phosphate synthase (RXN0011), EC 6.3.5.5
   H2O + 2 ATP + L-Glutamine + HCO3- → 2 ADP + Orthophosphate + L-Glutamate + 2 H + Carbamoylphosphate  (cytosol)
   Genes: 40_23 or 105_4 or 88_38 or 127_16 or 71_58 or 135_8 or 110_33 or 113_38 or 99_2 or 128_94 or 41_18
   KEGG R00575

2. aspartate carbamoyltransferase (RXN0019), EC 2.1.3.2
   L-Aspartate + Carbamoylphosphate → Orthophosphate + H + N-Carbamoyl-L-aspartate  (cytosol)
   Genes: 40_23 or 40_24 or 88_38 or 127_16 or 110_33 or 128_94 or 88_31 or 71_50
   KEGG R01397

3. dihydroorotase (RXN0788), EC 3.5.2.3
   H2O + (S)-Dihydroorotate ⇌ H + N-Carbamoyl-L-aspartate  (cytosol)
   Genes: 40_23 or 109_80 or 40_24 or 110_90 or 127_16 or 110_33 or 40_6 or 112_195 or 71_50
   KEGG R01993

4. nucleoside diphosphate kinase (RXN0770), EC 2.7.4.6
   ATP + UDP ⇌ ADP + UTP  (cytosol)
   Genes: 150_2 or 38_19 or 129_66
   KEGG R00156

5. nucleoside triphosphate pyrophosphohydrolase (RXN0775), EC 3.6.1.19
   H2O + UTP → Diphosphate + H + UMP  (cytosol)
   KEGG R00662

6. 5-nucleotidase (RXN0783), EC 3.1.3.5
   H2O + UMP → Orthophosphate + Uridine  (cytosol)
   Genes: 73_105 or 111_178 or 68_13 or 113_143
   KEGG R00963

7. Uridine ribohydrolase (RXN1719), EC 3.2.2.3
   H2O + Uridine ⇌ Uracil + D-Ribose  (cytosol)
   Genes: 16_24
   KEGG R01080

8. purine nucleoside phosphorylase (RXN0769), EC 2.4.2.1
   Orthophosphate + Deoxyuridine ⇌ Uracil + 2-Deoxy-D-ribose1-phosphate  (cytosol)
   Genes: 21_2 or 111_223
   KEGG R02484

9. uracil phosphoribosyltransferase (RXN0798), EC 2.4.2.9
   Diphosphate + UMP ⇌ Uracil + 5-Phospho-alpha-D-ribose1-diphosphate  (cytosol)
   Genes: 7_9 or 128_46
   KEGG R00966

10. dihydropyrimidine dehydrogenase (RXN1076), EC 1.3.1.2
   NADP + 5,6-Dihydrouracil ⇌ NADPH + H + Uracil  (cytosol)
   Genes: 71_56 or 71_54
   KEGG R00978

11. orotate phosphoribosyltransferase (RXN0790), EC 2.4.2.10
   Diphosphate + Orotidine5'-phosphate ⇌ 5-Phospho-alpha-D-ribose1-diphosphate + Orotate  (cytosol)
   Genes: 110_89
   KEGG R01870

12. dihydroorotate dehydrogenase 2 (RXN1444), EC 1.3.1.14
   NAD + (S)-Dihydroorotate ⇌ NADH + H + Orotate  (cytosol)
   Genes: 71_54
   KEGG R01869

13. thymidine phosphorylase (RXN0808), EC 2.4.2.4
   Orthophosphate + Thymidine ⇌ Thymine + 2-Deoxy-D-ribose1-phosphate  (cytosol)
   Genes: 7_6
   KEGG R01570

14. dihydropyrimidine dehydrogenase (RXN1077), EC 1.3.1.2
   NADP + 5,6-Dihydrothymine ⇌ NADPH + H + Thymine  (cytosol)
   Genes: 71_56 or 71_54
   KEGG R01415

15. not defined (RXN1313), EC 3.2.2.8
   H2O + Cytidine ⇌ D-Ribose + Cytosine  (cytosol)
   Genes: 16_24
   KEGG R02137

16. cytosine deaminase (RXN0801), EC 3.5.4.1
   H2O + H + Cytosine → NH3 + Uracil  (cytosol)
   Genes: 17_14 or 111_99
   KEGG R00974

17. uridylate kinase (RXN0794), EC 2.7.4.22
   ATP + UMP ⇌ ADP + UDP  (cytosol)
   Genes: 110_7 or 114_27 or 10_11 or 111_20
   KEGG R00158

18. CTP synthetase (RXN0795), EC 6.3.4.2
   ATP + NH3 + UTP → ADP + Orthophosphate + CTP + 2 H  (cytosol)
   Genes: 107_115
   KEGG R00571

19. nucleoside diphosphate kinase (RXN0771), EC 2.7.4.6
   ATP + CDP ⇌ ADP + CTP  (cytosol)
   Genes: 150_2 or 38_19 or 129_66
   KEGG R00570

20. 2,3-cyclic-nucleotide 2-phosphodiesterase (RXN0779), EC 3.1.4.16
   H2O + 2',3'-CyclicUMP → H + 3'-UMP  (cytosol)
   Genes: 73_105 or 68_13
   KEGG R03538

21. stationary phase survival protein SurE (RXN0786), EC 3.6.1.6
   H2O + 3'-UMP → Orthophosphate + Uridine  (cytosol)
   KEGG R01877

22. 2,3-cyclic-nucleotide 2-phosphodiesterase (RXN0780), EC 3.1.4.16
   H2O + 2',3'-CyclicCMP → H + 3'-CMP  (cytosol)
   Genes: 73_105 or 68_13
   KEGG R03929

23. stationary phase survival protein SurE (RXN0787), EC 3.6.1.6
   H2O + 3'-CMP → Orthophosphate + Cytidine  (cytosol)
   KEGG R02370

24. cytidine deaminase (RXN0806), EC 3.5.4.5
   H2O + H + Cytidine → NH3 + Uridine  (cytosol)
   Genes: 7_5
   KEGG R01878

25. Cytidine 3'-phosphate phosphohydrolase (RXN1779), EC 3.6.1.6
   H2O + 3'-CMP → Orthophosphate + Cytidine  (cytosol)
   KEGG R02370

26. 5-nucleotidase (RXN0782), EC 3.1.3.5
   H2O + CMP → Orthophosphate + Cytidine  (cytosol)
   Genes: 73_105 or 111_178 or 68_13 or 113_143
   KEGG R00511

27. 5-nucleotidase (RXN0784), EC 3.1.3.5
   H2O + dCMP → Orthophosphate + Deoxycytidine  (cytosol)
   Genes: 73_105 or 111_178 or 68_13 or 113_143
   KEGG R01569

28. cytidine deaminase (RXN0807), EC 3.5.4.5
   H2O + H + Deoxycytidine → NH3 + Deoxyuridine  (cytosol)
   Genes: 7_5
   KEGG R02485

29. dihydroorotate dehydrogenase 2 (RXN0789), EC 1.3.3.1
   Oxygen + (S)-Dihydroorotate → H2O2 + Orotate  (cytosol)
   KEGG R01867

30. orotidine 5-phosphate decarboxylase (RXN0791), EC 4.1.1.23
   H + Orotidine5'-phosphate → CO2 + UMP  (cytosol)
   Genes: 141_25 or 110_89 or 82_32
   KEGG R00965

31. cytidylate kinase (RXN0792), EC 2.7.4.14
   ATP + CMP → ADP + CDP  (cytosol)
   Genes: 129_45 or 130_47
   KEGG R00512

32. ribonucleotide-diphosphate reductase (RXN0778), EC 1.17.4.1
   H2O + Thioredoxindisulfide + dCDP ⇌ CDP + Thioredoxin  (cytosol)
   Genes: 73_47 or 110_104 or 130_1 or 111_224
   KEGG R02024

33. thioredoxin reductase (RXN0768), EC 1.8.1.9
   NADP + Thioredoxin ⇌ NADPH + H + Thioredoxindisulfide  (cytosol)
   Genes: 115_2 or 114_44 or 115_83 or 68_21 or 153_12 or 66_45 or 127_35 or 110_27 or 70_14 or 111_35 or 128_81 or 42_18 or 126_52
   KEGG R02016

34. ribonucleotide-diphosphate reductase (RXN0777), EC 1.17.4.1
   H2O + Thioredoxindisulfide + dUDP ⇌ UDP + Thioredoxin  (cytosol)
   Genes: 73_47 or 110_104 or 130_1 or 111_224
   KEGG R02018

35. cytidylate kinase (RXN0793), EC 2.7.4.14
   ATP + dCMP ⇌ ADP + dCDP  (cytosol)
   Genes: 129_45 or 130_47
   KEGG R01665

36. nucleoside diphosphate kinase (RXN0773), EC 2.7.4.6
   ATP + dCDP ⇌ ADP + dCTP  (cytosol)
   Genes: 150_2 or 38_19 or 129_66
   KEGG R02326

37. phenylhydantoinase (RXN0799), EC 3.5.2.2
   H2O + 5,6-Dihydrouracil ⇌ H + 3-Ureidopropionate  (cytosol)
   Genes: 109_80 or 71_50
   KEGG R02269

38. allantoate amidohydrolase (RXN0025), EC 3.5.1.6
   H2O + 2 H + 3-Ureidopropionate → CO2 + NH3 + beta-Alanine  (cytosol)
   KEGG R00905

39. phenylhydantoinase (RXN0800), EC 3.5.2.2
   H2O + 5,6-Dihydrothymine ⇌ H + 3-Ureidoisobutyrate  (cytosol)
   Genes: 109_80 or 71_50
   KEGG R03055

40. allantoate amidohydrolase (RXN0026), EC 3.5.1.6
   H2O + 2 H + 3-Ureidoisobutyrate ⇌ CO2 + NH3 + 3-Aminoisobutyricacid  (cytosol)
   KEGG R04666

41. cytosine deaminase (RXN0802), EC 3.5.4.1
   H2O + H + 5-Methylcytosine → NH3 + Thymine  (cytosol)
   Genes: 17_14 or 111_99
   KEGG R01411

42. nucleoside diphosphate kinase (RXN0772), EC 2.7.4.6
   ATP + dTDP ⇌ ADP + dTTP  (cytosol)
   Genes: 150_2 or 38_19 or 129_66
   KEGG R02093

43. nucleoside diphosphate kinase (RXN0774), EC 2.7.4.6
   ATP + dUDP ⇌ ADP + dUTP  (cytosol)
   Genes: 150_2 or 38_19 or 129_66
   KEGG R02331

44. nucleoside triphosphate pyrophosphohydrolase (RXN0776), EC 3.6.1.19
   H2O + dUTP → Diphosphate + H + dUMP  (cytosol)
   KEGG R02100

45. thymidylate synthase (RXN0805), EC 2.1.1.45
   5,10-Methylenetetrahydrofolate + dUMP ⇌ dTMP + Dihydrofolate  (cytosol)
   Genes: 132_38 or 132_39
   KEGG R02101

46. 5-nucleotidase (RXN0785), EC 3.1.3.5
   H2O + dTMP → Orthophosphate + Thymidine  (cytosol)
   Genes: 73_105 or 111_178 or 68_13 or 113_143
   KEGG R01664

47. thymidylate kinase (RXN0810), EC 2.7.4.9
   ATP + dTMP ⇌ ADP + dTDP  (cytosol)
   Genes: 126_20 or 91_1 or 113_96 or 70_33 or 97_3 or 142_4
   KEGG R02094

48. thymidylate kinase (RXN0811), EC 2.7.4.9
   ATP + dUMP ⇌ ADP + dUDP  (cytosol)
   Genes: 126_20 or 91_1 or 113_96 or 70_33 or 97_3 or 142_4
   KEGG R02098